Cardiolipin Biosynthesis CL(i-15:0/i-18:0/a-21:0/25:0) (PW551607)

Organism: Mus musculus
Category: Metabolic
Propagated by homology from PW484997

Reactions among these elements
1. Dihydroxyacetone phosphate + NADH => Glycerol 3-phosphate + NAD; catalyst: Glycerol-3-phosphate dehydrogenase [NAD(+)], cytoplasmic (Gpd1)
2. Isopentadecanoyl-CoA + Glycerol 3-phosphate => Coenzyme A + LysoPA(i-15:0/0:0); catalyst: Glycerol-3-phosphate acyltransferase

Proteins
Glycerol-3-phosphate dehydrogenase [NAD(+)], cytoplasmic (Gpd1, P13707); Glycerol-3-phosphate dehydrogenase [NAD(+)], cytoplasmic (Gpd1, Q5DTS5); 1-Acyl-sn-glycerol-3-phosphate acyltransferase epsilon (Agpat5, Q9D1E8); 1-acyl-sn-glycerol-3-phosphate acyltransferase epsilon (Agpat5, Q8CGN6); Phosphatidate cytidylyltransferase 2 (Cds2, Q99L43); Phosphatidate cytidylyltransferase 2 (Cds2, Q6NSU1); CDP-diacylglycerol--glycerol-3-phosphate 3-phosphatidyltransferase, mitochondrial (Pgs1, Q8BHF7); CDP-diacylglycerol--glycerol-3-phosphate 3-phosphatidyltransferase, mitochondrial (Pgs1, Q8R4R7); Phosphatidylglycerophosphatase and protein-tyrosine phosphatase 1 (Ptpmt1, Q66GT5); Phosphatidylglycerophosphatase and protein-tyrosine phosphatase 1 (Ptpmt1, Q9D622); Glycerol-3-phosphate acyltransferase; Cardiolipin synthase

Genes in the diagram
Gpam, Crls1

Metabolites
CDP-DG(i-15:0/i-18:0); Coenzyme A; Cytidine monophosphate; Cytidine triphosphate; Dihydroxyacetone phosphate; Glycerol 3-phosphate; Hydrogen Ion; Isooctadecanoyl-CoA; Isopentadecanoyl-CoA; LysoPA(i-15:0/0:0); NAD; NADH; PG(16:0/16:0); Phosphate; Pyrophosphate; Water

Description
Cardiolipin (CL) is an important component of the inner mitochondrial membrane where it constitutes about 20% of the total lipid composition. It is essential for the optimal function of numerous enzymes that are involved in mitochondrial energy metabolism (Wikipedia). Cardiolipin biosynthesis occurs mainly in the mitochondria, but there also exists an alternative synthesis route for CDP-diacylglycerol that takes place in the endoplasmic reticulum. This second route may supplement this pathway. All membrane-localized enzymes are coloured dark green in the image. First, dihydroxyacetone phosphate (or glycerone phosphate) from glycolysis is used by the cytosolic enzyme glycerol-3-phosphate dehydrogenase [NAD(+)] to synthesize sn-glycerol 3-phosphate. Second, the mitochondrial outer membrane enzyme glycerol-3-phosphate acyltransferase esterifies an acyl-group to the sn-1 position of sn-glycerol 3-phosphate to form 1-acyl-sn-glycerol 3-phosphate (lysophosphatidic acid or LPA). Third, the enzyme 1-acyl-sn-glycerol-3-phosphate acyltransferase converts LPA into phosphatidic acid (PA or 1,2-diacyl-sn-glycerol 3-phosphate) by esterifying an acyl-group to the sn-2 position of the glycerol backbone. PA is then transferred to the inner mitochondrial membrane to continue cardiolipin synthesis. Fourth, magnesium-dependent phosphatidate cytidylyltransferase catalyzes the conversion of PA into CDP-diacylglycerol. Fifth, CDP-diacylglycerol--glycerol-3-phosphate 3-phosphatidyltransferase synthesizes phosphatidylglycerophosphate (PGP). Sixth, phosphatidylglycerophosphatase and protein-tyrosine phosphatase dephosphorylates PGP to form phosphatidylglycerol (PG). Last, cardiolipin synthase catalyzes the synthesis of cardiolipin by transferring a phosphatidyl group from a second CDP-diacylglycerol to PG. It requires a divalent metal cation cofactor.